Geraniol degradation in Klebsiella pneumoniae UHKPC04
Subsystem of AGORA2 Klebsiella pneumoniae UHKPC04, a genome-scale metabolic model of Klebsiella pneumoniae UHKPC04, version 2.01. It holds 3 reactions and 11 genes.
Reactions are grouped by the subsystem they have in other AGORA2 strains.

1. geranyl-diphosphate diphosphate-lyase [(3R)-linalool-forming] (GDPDPL)
   Geranyl diphosphate + H2O <=> (3R)-Linalool + Diphosphate  (cytoplasm)
   Genes: HK33_RS22150 or WP_002898432.1

2. geranial:NAD+ oxidoreductase (GRNLOR)
   H2O + NAD+ + trans-Citral <=> Geranic acid + 2 H+ + NADH  (cytoplasm)
   Genes: HK33_RS14745 or WP_004884666.1 or WP_002913227.1 or WP_002920570.1 or HK33_RS12680

3. 3-hydroxy-5-methylhex-4-enoyl-CoA:NAD+ oxidoreductase (HMHOR)
   3-Hydroxy-5-methylhex-4-enoyl-CoA + NAD+ <=> 5-Methyl-3-oxo-4-hexenoyl-CoA + H+ + NADH  (cytoplasm)
   Genes: WP_071526697.1 or HK33_RS01785 or HK33_RS04610 or HK33_RS13410

Genes: HK33_RS22150, WP_002898432.1, HK33_RS14745, WP_004884666.1, WP_002913227.1, WP_002920570.1, HK33_RS12680, WP_071526697.1, HK33_RS01785, HK33_RS04610, HK33_RS13410